One subsystem of SRR9221909.asm1 (Gibbons-Lab/2021_microbiome_course_data), a genome-scale metabolic model of an organism or community that the file does not name: 6 reactions and 4 genes.
The model file names no subsystems; reactions are grouped by the subsystem or pathway that their identifiers have in BiGG, VMH, KEGG or MetaCyc, so a group may be only a fragment of its pathway.

1. Deamino-NAD+ nucleotidohydrolase, EC 3.6.1.22, 3.6.1.9
   Deamino-NAD+ + H2O → AMP + 2 H+ + Nicotinate D-ribonucleotide  (cytosol)
   Genes: k79_63_7
   KEGG R03004; MetaNetX MNXR97624

2. 5'-nucleotidase, EC 3.1.3.-, 3.1.3.5
   H2O + Nicotinate D-ribonucleotide → Nicotinate D-ribonucleoside + Phosphate  (cytosol)
   Genes: k79_91_6
   Rhea 30935, 30936; KEGG R03346; MetaNetX MNXR102027

3. Nicotinate-mononucleotide adenylyltransferase, EC 6.3.5.1
   ATP + Deamino-NAD+ + L-Glutamine + H2O → AMP + L-Glutamate + H+ + Nicotinamide adenine dinucleotide + Diphosphate  (cytosol)
   Genes: k79_54_59
   Rhea 24384, 24385; KEGG R00257; MetaNetX MNXR97678

4. Nicotinamide ribonucleotide phosphohydrolase, EC 3.1.3.-, 3.1.3.5
   H2O + NMN → Phosphate + N Ribosylnicotinamide  (cytosol)
   Genes: k79_91_6
   Rhea 30815, 30816; KEGG R02323; MetaNetX MNXR101970

5. Purine nucleoside phosphorylase, EC 2.4.2.1
   Phosphate + N Ribosylnicotinamide ⇌ H+ + Nicotinamide + Alpha-D-Ribose 1-phosphate  (cytosol)
   Genes: k79_106_61
   KEGG R02294; MetaNetX MNXR103048

6. NMN synthetase, EC 2.4.2.12
   H+ + Nicotinamide + 5-Phospho-alpha-D-ribose 1-diphosphate → NMN + Diphosphate  (cytosol)
   Rhea 16149, 16150; KEGG R01271; MetaNetX MNXR101911

Subsystem: NAD Metabolism